AGORA 1.03 Bacillus subtilis str. 168: Glutathione metabolism
Organism: Bacillus subtilis str. 168
5 reactions and 7 genes.

1. Alanyl Aminopeptidase (Cys-Gly), EC 3.4.11.1, 3.4.11.2, 3.4.11.23
   L-cysteinylglycine + H2O -> L-cysteine + Glycine  (cytosol)
   Genes: (g.423.peg.4105 or g.423.peg.333) or g.423.peg.2378 or g.423.peg.1602

2. 5-Oxoproline Amidohydrolase (ATP-Hydrolysing) (Ir)
   5-oxoprolinate + ATP + 2 H2O -> ADP + L-glutamate(1-) + H+ + phosphate  (cytosol)
   Genes: g.423.peg.3536

3. (5-Glutamyl)-peptide:amino-acid 5-glutamyltransferase
   L-3-Cyanoalanine + L-glutamate(1-) + H+ <-> gamma-Glutamyl-beta-cyanoalanine + H2O  (cytosol)
   Genes: g.423.peg.3117 or g.423.peg.1039

4. (5-Glutamyl)-peptide:amino-acid 5-glutamyltransferase
   L-3-Cyanoalanine + L-glutamate(1-) + 2 H+ -> gamma-Glutamyl-3-aminopropiononitrile + CO2 + H2O  (cytosol)
   Genes: g.423.peg.1039 or g.423.peg.3117

5. Gamma-glutamyltransferase
   L-cysteinylglycine + L-glutamate(1-) -> Reduced glutathione + H2O  (cytosol)
   Genes: g.423.peg.1039 or g.423.peg.3117